# De Novo Triacylglycerol Biosynthesis TG(15:0/18:3(9Z,12Z,15Z)/22:6(4Z,7Z,10Z,13Z,16Z,19Z)) (SMP0073697, PW074713)

Organism: Bos taurus
Category: Metabolic

## Reactions and transport
1. NADH + Dihydroxyacetone phosphate + Hydrogen Ion => NAD + Glycerol 3-phosphate; catalyst: Glycerol-3-phosphate dehydrogenase [NAD(+)], cytoplasmic (GPD1)
2. Pentadecanoyl-CoA + Glycerol 3-phosphate => Coenzyme A + LPA(15:0/0:0); catalyst: Dihydroxyacetone phosphate acyltransferase (GNPAT)
3. Transport: LPA(15:0/0:0) [Mitochondrial Outer Membrane] => LPA(15:0/0:0) [Endoplasmic Reticulum Membrane]
4. alpha-Linolenoyl-CoA + LPA(15:0/0:0) => Coenzyme A + PA(15:0/18:3(9Z,12Z,15Z)); catalyst: 1-acyl-sn-glycerol-3-phosphate acyltransferase alpha (AGPAT1)
5. Water + PA(15:0/18:3(9Z,12Z,15Z)) => DG(15:0/18:3(9Z,12Z,15Z)/0:0) + Phosphate; catalyst: Lipin 1 (LPIN1)
6. Docosahexaenoyl-CoA + DG(15:0/18:3(9Z,12Z,15Z)/0:0) => Coenzyme A + TG(15:0/18:3(9Z,12Z,15Z)/22:6(4Z,7Z,10Z,13Z,16Z,19Z)); catalyst: Diacylglycerol O-acyltransferase 1 (DGAT1)

## Linked pathways
Glycolysis via Dihydroxyacetone phosphate

## Proteins
Glycerol-3-phosphate dehydrogenase [NAD(+)], cytoplasmic (GPD1, Q5EA88); Dihydroxyacetone phosphate acyltransferase (GNPAT, A4IF87); Lipin 1 (LPIN1, E1BPE8); Diacylglycerol O-acyltransferase 1 (DGAT1, Q8MK44); 1-acyl-sn-glycerol-3-phosphate acyltransferase alpha (AGPAT1, Q95JH2)

## Metabolites
Coenzyme A; DG(15:0/18:3(9Z,12Z,15Z)/0:0); Dihydroxyacetone phosphate; Docosahexaenoyl-CoA; Glycerol 3-phosphate; Hydrogen Ion; LPA(15:0/0:0); NAD; NADH; PA(15:0/18:3(9Z,12Z,15Z)); Pentadecanoyl-CoA; Phosphate; TG(15:0/18:3(9Z,12Z,15Z)/22:6(4Z,7Z,10Z,13Z,16Z,19Z)); Water; alpha-Linolenoyl-CoA

## Summary
A triglyceride (TG, triacylglycerol, TAG, or triacylglyceride) is an ester derived from glycerol and three fatty acids. Triglycerides are the main constituents of body fat in humans and other animals, as well as vegetable fat. They are also present in the blood to enable the bidirectional transference of adipose fat and blood glucose from the liver, and are a major component of human skin oils (Wikipedia). De novo biosynthesis of triglycerides is also known as the phosphatidic acid pathway, and it is mainly associated with the liver and adipose tissue. All membrane-localized enzymes are coloured dark green in the image. First, dihydroxyacetone phosphate (or glycerone phosphate) from glycolysis is used by the cytosolic enzyme glycerol-3-phosphate dehydrogenase [NAD(+)] to synthesize sn-glycerol 3-phosphate. Second, the mitochondrial outer membrane enzyme glycerol-3-phosphate acyltransferase esterifies an acyl-group to the sn-1 position of sn-glycerol 3-phosphate to form 1-acyl-sn-glycerol 3-phosphate (lysophosphatidic acid or LPA). The next three steps are localized to the endoplasmic reticulum membrane. The enzyme 1-acyl-sn-glycerol-3-phosphate acyltransferase converts LPA into phosphatidic acid (1,2-diacyl-sn-glycerol 3-phosphate) by esterifying an acyl-group to the sn-2 position of the glycerol backbone. Next, magnesium-dependent phosphatidate phosphatase catalyzes the conversion of phosphatidic acid into diacylglycerol. Last, the enzyme diacylglycerol O-acyltransferase synthesizes triacylglycerol from diacylglycerol and a fatty acyl-CoA.